Porphyrin and chlorophyll metabolism in Corynebacterium oculi
Subsystem of 1544416.3 (emmamglass/ProbioticsAndWomensHealth), a genome-scale metabolic model of Corynebacterium oculi. It holds 23 reactions and 29 genes.
The model file names no subsystems; reactions are grouped by the subsystem or pathway that their identifiers have in BiGG, VMH, KEGG or MetaCyc, so a group may be only a fragment of its pathway.
The model names genes by KEGG entries, such as cfk:CFRA_01610. These are probably homologs, not this organism's own genes.

1. (S)-4-Amino-5-oxopentanoate 4,5-aminomutase (rxn38136_c), EC 5.4.3.8
   L-Glutamate1-semialdehyde ⇌ 5-Aminolevulinate  (cytosol)
   Genes: cfk:CFRA_01610

2. 5-Aminolevulinate hydro-lyase(adding 5-aminolevulinate and (rxn28081_c), EC 4.2.1.24
   2 5-Aminolevulinate → 2 H2O + H+ + Porphobilinogen  (cytosol)
   Genes: cef:CE0453

3. (4-[2-carboxyethyl]-3-[carboxymethyl]pyrrol-2-yl)methyltransferase (hydrolysing) (rxn30743_c), EC 2.5.1.61, 4.3.1.8
   4 Porphobilinogen + H2O → Hydroxymethylbilane + 4 NH3  (cytosol)
   Genes: cax:CATYP_01635

4. Hydroxymethylbilane hydro-lyase(cyclizing) (rxn31104_c), EC 4.2.1.75
   Hydroxymethylbilane ⇌ H2O + UroporphyrinogenIII  (cytosol)
   Genes: chn:A605_02050

5. Uroporphyrinogen Methyltransferase (rxn35413_c), EC 2.1.1.107
   UroporphyrinogenIII + 2 S-Adenosyl-L-methionine ⇌ Precorrin 2 + 2 S-Adenosyl-homocysteine + H+  (cytosol)
   Genes: crd:CRES_1241 or chn:A605_02050

6. S-Adenosyl-L-Methionine:Cobalt-Precorrin-5B (C1)-Methyltransferase (rxn07587_c), EC 2.1.1.195
   Cobalt-precorrin 5B + S-Adenosyl-L-methionine ⇌ Cobalt-precorrin 6 + S-Adenosyl-homocysteine + H+  (cytosol)
   Genes: fpr:FP2_02770 or fpa:FPR_29210 or pth:PTH_0951 or fpra:CG447_11805

7. Precorrin 5 <=> Precorrin 6X (rxn03534_c), EC 2.1.1.152
   Precorrin 5 + H2O + S-Adenosyl-L-methionine ⇌ S-Adenosyl-homocysteine + Acetate + 2 H+ + Precorrin 6A  (cytosol)
   Genes: mbry:B1812_16085

8. precorrin-6Y:NADP+ oxidoreductase (rxn03492_c), EC 1.3.1.54
   Precorrin 6B + NADP ⇌ Precorrin 6A + NADPH + H+  (cytosol)
   Genes: cfk:CFRA_05890

9. precorrin-6A reductase (rxn04050_c), EC 1.3.1.54
   NADPH + 2 H+ + Cobalt-precorrin 6 ⇌ Cobalt-precorrin 6B + NADP  (cytosol)
   Genes: cfk:CFRA_05890

10. Uroporphyrinogen Iii Decarboxylase (rxn27432_c), EC 4.1.1.37
   4 H+ + UroporphyrinogenIII → CoproporphyrinogenIII + 4 CO2  (cytosol)
   Genes: cfk:CFRA_01600

11. Coproporphyrinogen-Iii:S-Adenosyl-L-Methionine Oxidoreductase(Decarboxylating) (rxn32318_c), EC 1.3.98.3, 1.3.99.22
   2 S-Adenosyl-L-methionine + CoproporphyrinogenIII ⇌ 2 CO2 + 2 L-Methionine + ProtoporphyrinogenIX + 2 5'-Deoxyadenosine  (cytosol)
   Genes: sti:Sthe_2394

12. Protoporphyrinogen Oxidase (Ppox) (rxn31241_c), EC 1.3.3.4
   2 ProtoporphyrinogenIX + 3 O2 ⇌ 6 H2O + 2 Protoporphyrin  (cytosol)
   Genes: chn:A605_02095

13. Magnesium-protoporphyrin IX chelatase (rxn38539_c), EC 6.6.1.1
   Mg + Protoporphyrin + H2O + ATP ⇌ Mg-protoporphyrin IX + ADP + Phosphate + 3 H+  (cytosol)
   Genes: tav:G4V39_04015

14. FCLT (rxn30378_c), EC 4.99.1.1
   Protoporphyrin + Fe2+ ⇌ Heme + 2 H+  (cytosol)
   Genes: amy:ADJ76_01665 or csp:WM42_0116

15. Heme O Biosynthesis (rxn38143_c), EC 2.5.1.-
   H2O + Heme + Farnesyldiphosphate ⇌ hemeO + PPi + H+  (cytosol)
   Genes: chn:A605_07625

16. Ferroxidase, Iron Ii:Oxygen Oxidoreductase (rxn31826_c), EC 1.16.3.1
   4 Fe2+ + O2 + 4 H+ ⇌ 4 fe3 + 2 H2O  (cytosol)
   Genes: mmas:MYMAC_001868 or opr:Ocepr_1968

17. Anaerobic Cobalt Chelatase (rxn37661_c), EC 4.99.1.3
   Co2+ + Sirohydrochlorin ⇌ Cobalt-precorrin 2 + 2 H+  (cytosol)
   Genes: chn:A605_12785 or kal:KALB_1452

18. CobT (rxn38087_c), EC 2.4.2.21
   Dimethylbenzimidazole + Nicotinate ribonucleotide ⇌ Niacin + H+ + alpha-Ribazole 5'-phosphate  (cytosol)
   Genes: bpsa:BBU_1201 or chn:A605_09650 or bpl:BURPS1106A_1037

19. alpha-ribazole 5-phosphate phosphatase (rxn03150_c), EC 3.1.3.73
   alpha-Ribazole 5'-phosphate + H2O → alpha-Ribazole + Phosphate  (cytosol)
   Genes: chn:A605_09970 or actw:F7P10_06785

20. precorrin-8X methylmutase (rxn04052_c), EC 5.4.1.2, 5.4.99.60
   Cobalt-precorrin 8 ⇌ Cobyrinate + H+  (cytosol)
   Genes: syn:sll0794

21. Precorrin 8X 11,12-methylmutase (rxn03512_c), EC 5.4.1.2, 5.4.99.61
   Precorrin 8 + 3 H+ ⇌ Hydrogenobyrinate  (cytosol)
   Genes: syn:sll0794

22. adenosylcobyric acid synthase (glutamine-hydrolysing) (rxn03540_c), EC 6.3.5.10
   Adenosyl cobyrinate diamide + 4 H2O + 4 ATP + 4 L-Glutamine ⇌ Adenosylcobyric acid + 4 ADP + 4 Phosphate + 4 L-Glutamate + 4 H+  (cytosol)
   Genes: tfr:BR63_04705

23. RXN-10642 (rxn35415_c), EC 4.1.1.37
   UroporphyrinogenI + 4 H+ → CoproporphyrinogenI + 4 CO2  (cytosol)
   Genes: cfk:CFRA_01600

Genes: tav:G4V39_04015, cfk:CFRA_01610, mmas:MYMAC_001868, opr:Ocepr_1968, chn:A605_09970, actw:F7P10_06785, chn:A605_12785, kal:KALB_1452, amy:ADJ76_01665, csp:WM42_0116, bpsa:BBU_1201, chn:A605_09650, bpl:BURPS1106A_1037, fpr:FP2_02770, fpa:FPR_29210, pth:PTH_0951, fpra:CG447_11805, crd:CRES_1241, chn:A605_02050, syn:sll0794, chn:A605_02095, cfk:CFRA_05890, cax:CATYP_01635, tfr:BR63_04705, cfk:CFRA_01600, sti:Sthe_2394, chn:A605_07625, cef:CE0453, mbry:B1812_16085